Oscillatoria-nigro-viridis (paromita98/RECONSTRUCTION-OF-GENOME-SCALE-METABOLIC-MODEL): oleate biosynthesis II (animals and fungi)
Organism: an organism or community that the file does not name
15 reactions and 3 genes.

reaction | equation | compartment | EC | gene rule | PMID
Palmitoyl-CoA hydrolase | H2O + Palmitoyl-CoA -> H+ + CoA + Palmitate | cytosol | 3.1.2.2 | - | -
MGDG specific palmitate delta-7 desaturase  [SP:A8J015_CHLRE] | 2 H+ + O2 + strcoa + 2 Ferrocytochrome b5 -> 2 H2O + Oleoyl-CoA + 2 Ferricytochrome b5 | cytosol | 1.14.19.1 | NC_019729_1_1653339_1652626 or NC_019729_1_4510982_4511680 or NC_019729_1_4512158_4512850 | -
Oleoyl-CoA hydrolase | H2O + Oleoyl-CoA -> H+ + CoA + Oleate | cytosol | 3.1.2.2 | - | -
decanoyl-CoA hydrolase | H2O + Decanoyl-CoA -> H+ + CoA + Decanoate | cytosol | 3.1.2.2 | - | -
lauroyl-CoA hydrolase | H2O + Lauroyl-CoA -> H+ + CoA + ddca | cytosol | 3.1.2.2 | - | -
myristoyl-CoA hydrolase | H2O + Myristoyl-CoA -> H+ + CoA + Myristic acid | cytosol | 3.1.2.2 | - | -
Stearoyl-CoA hydrolase | H2O + strcoa -> H+ + CoA + ocdca | cytosol | 3.1.2.2 | - | -
Icosanoyl-CoA hydrolase | H2O + Icosanoyl-CoA -> 2 H+ + CoA + Arachidic acid | cytosol | 3.1.2.2 | - | -
Linoleoyl-CoA hydrolase | H2O + Linoleoyl-CoA -> 2 H+ + CoA + Linoleate | cytosol | 3.1.2.2 | - | -
rxn11713 | H2O + alpha-Linolenoyl-CoA -> 2 H+ + CoA + Linolenate | cytosol | 3.1.2.2 | - | -
rxn11714 | H2O + (5Z,8Z,11Z,14Z,17Z)-Icosapentaenoyl-CoA -> 2 H+ + CoA + Eicosapentaenoic acid | cytosol | 3.1.2.2 | - | -
rxn11715 | H2O + (4Z,7Z,10Z,13Z,16Z,19Z)-Docosahexaenoyl-CoA -> 2 H+ + CoA + Docosahexaenoic acid | cytosol | 3.1.2.2 | - | -
rxn11716 | H2O + gamma-Linolenoyl-CoA -> 2 H+ + CoA + Gamolenic acid | cytosol | 3.1.2.2 | - | -
rxn11717 | H2O + 8,11,14-Icosatrienoyl-CoA -> 2 H+ + CoA + 8,11,14-Icosatrienoate | cytosol | 3.1.2.2 | - | -
rxn11718 | H2O + Arachidonyl-CoA -> 2 H+ + CoA + Arachidonate | cytosol | 3.1.2.2 | - | -